Male whole body metabolic reconstruction, Harvey. (Digital-Metabolic-Twin-Centre/gpuGEM): Reactions with no subsystem (part 45 of 112)
Organism: Homo sapiens
29188 reactions and 1280 genes.

- 4 Muscle_h2o + Muscle_idl_hs => 4 Muscle_chsterol + 4 Muscle_Rtotal + 4 Muscle_Rtotal2 + 4 Muscle_glyc + 4 Muscle_Rtotal3 + 0.5 Muscle_HC00005 + 0.5 Muscle_HC00009 in the extracellular space. Muscle_IDL_HSDEG, no gene assigned.
- 5 Muscle_chsterol + 2 Muscle_pchol_hs + Muscle_tag_hs + 2 Muscle_HC00005 => Muscle_ldl_hs in the extracellular space. Muscle_LDL_HSSYN, no gene assigned.
- Muscle_h2o + Muscle_ldl_hs => 5 Muscle_chsterol + 2 Muscle_pchol_hs + Muscle_Rtotal + Muscle_Rtotal2 + Muscle_glyc + Muscle_Rtotal3 + 2 Muscle_HC00005 in the extracellular space. Muscle_LDL_HSDEG, no gene assigned.
- 2 Muscle_chsterol + 2 Muscle_pchol_hs + Muscle_tag_hs + Muscle_HC00004 + Muscle_HC00006 + Muscle_HC00007 + Muscle_HC00008 + Muscle_HC00009 => Muscle_hdl_hs in the extracellular space. Muscle_HDL_HSSYN, no gene assigned.
- Muscle_h2o + Muscle_hdl_hs => 2 Muscle_chsterol + 2 Muscle_pchol_hs + Muscle_Rtotal + Muscle_Rtotal2 + Muscle_glyc + Muscle_Rtotal3 + Muscle_HC00004 + Muscle_HC00006 + Muscle_HC00007 + Muscle_HC00008 + Muscle_HC00009 in the extracellular space. Muscle_HDL_HSDEG, no gene assigned.
- Muscle_h2o + Muscle_pchol_hs => Muscle_h + Muscle_lpchol_hs + Muscle_Rtotal2 in the extracellular space. Muscle_PLA2_2e, encoded by PLA2G5 or PLA2G1B or PLA2G12A or PLA2G2F or PLA2G2D or PLA2G2A or PLA2G10 or PLA2G2E.
- Muscle_atp + Muscle_dtmp => Muscle_adp + Muscle_dtdp in the mitochondrion. Muscle_DTMPKm, encoded by DTYMK.
- Muscle_atp + Muscle_dtdp => Muscle_adp + Muscle_dttp in the mitochondrion. Muscle_NDPK4m, encoded by NME4.
- Muscle_datp + Muscle_dtdp <=> Muscle_dadp + Muscle_dttp in the mitochondrion. Muscle_RE0453M, encoded by NME4.
- Muscle_cit <=> Muscle_icit in the cytosol. Muscle_ACONT, encoded by ACO2 or ACO1.
- Muscle_nadp + Muscle_icit => Muscle_nadph + Muscle_akg + Muscle_co2 in the cytosol. Muscle_ICDHy, encoded by IDH1.
- Muscle_h + Muscle_akg + Muscle_3sala => Muscle_glu_L + Muscle_3snpyr in the cytosol. Muscle_3SALATAi, encoded by GOT1.
- Muscle_h2o + Muscle_3snpyr => Muscle_h + Muscle_pyr + Muscle_so3 in the cytosol. Muscle_3SPYRSP, no gene assigned.
- Muscle_h + Muscle_nadph + Muscle_3dsphgn => Muscle_nadp + Muscle_sphgn in the cytosol. Muscle_3DSPHR, encoded by KDSR.
- Muscle_nadp + Muscle_56dura <=> Muscle_h + Muscle_nadph + Muscle_ura in the cytosol. Muscle_DURAD, encoded by DPYD.
- 2 Muscle_h + Muscle_3sala => Muscle_co2 + Muscle_hyptaur in the cytosol. Muscle_3SALACBOXL, encoded by CSAD or GAD1 or GAD2 or GAD1.
- Muscle_co2 + Muscle_air <=> Muscle_h + Muscle_5aizc in the cytosol. Muscle_AIRCr, encoded by PAICS.
- Muscle_atp + Muscle_asp_L + Muscle_5aizc => Muscle_h + Muscle_adp + Muscle_pi + Muscle_25aics in the cytosol. Muscle_PRASCS, encoded by PAICS.
- Muscle_25aics => Muscle_fum + Muscle_aicar in the cytosol. Muscle_ADSL2, encoded by ADSL or ADSL.
- Muscle_10fthf + Muscle_aicar <=> Muscle_thf + Muscle_fprica in the cytosol. Muscle_AICART, encoded by ATIC.
- Muscle_h2o + Muscle_imp <=> Muscle_fprica in the cytosol. Muscle_IMPC, encoded by ATIC.
- Muscle_10fthf + Muscle_gar <=> Muscle_h + Muscle_thf + Muscle_fgam in the cytosol. Muscle_GARFT, encoded by GART or GART.
- Muscle_h2o + Muscle_atp + Muscle_gln_L + Muscle_fgam => Muscle_h + Muscle_adp + Muscle_pi + Muscle_glu_L + Muscle_fpram in the cytosol. Muscle_PRFGS, encoded by PFAS.
- Muscle_amp + Muscle_gtp <=> Muscle_adp + Muscle_gdp in the cytosol. Muscle_ADK3, encoded by AK5 or AK5.
- Muscle_h2o + Muscle_adp => Muscle_h + Muscle_pi + Muscle_amp in the cytosol. Muscle_r0028, encoded by ENTPD1 or ENTPD3 or ENTPD8.
- Muscle_h2o + Muscle_h + Muscle_amp => Muscle_nh4 + Muscle_imp in the cytosol. Muscle_AMPDA, encoded by AMPD2 or AMPD1 or AMPD2 or AMPD3 or AMPD2.
- Muscle_nh4 + Muscle_nadp + Muscle_imp <=> 2 Muscle_h + Muscle_nadph + Muscle_gmp in the cytosol. Muscle_r0276, encoded by GMPR2 or GMPR.
- Muscle_atp + Muscle_gmp <=> Muscle_adp + Muscle_gdp in the cytosol. Muscle_GK1, encoded by GUK1.
- Muscle_atp + Muscle_amp <=> 2 Muscle_adp in the cytosol. Muscle_ADK1, encoded by AK4 or AK4 or AK2 or AK2 or AK2 or AK4.
- Muscle_atp + Muscle_dudp <=> Muscle_adp + Muscle_dutp in the cytosol. Muscle_NDPK6, encoded by NME4 or NME6.
- Muscle_atp + Muscle_idp <=> Muscle_adp + Muscle_itp in the cytosol. Muscle_NDPK9, encoded by (NME2 and NME1) or (NME1 and NME2).
- Muscle_atp + Muscle_3pg <=> Muscle_adp + Muscle_13dpg in the cytosol. Muscle_PGK, encoded by PGK1 or MIA3 or PGK2.
- Muscle_pi + Muscle_nad + Muscle_g3p <=> Muscle_h + Muscle_nadh + Muscle_13dpg in the cytosol. Muscle_GAPD, encoded by GAPDH or GAPDHS.
- Muscle_h2o + Muscle_13dpg => Muscle_h + Muscle_pi + Muscle_3pg in the cytosol. Muscle_ACYP, encoded by RWDD2A or ACYP2 or ACYP1 or ACYP1.
- Muscle_2pg <=> Muscle_3pg in the cytosol. Muscle_PGM, encoded by BPGM or PGAM1 or PGAM2 or PGAM2 or BPGM.
- Muscle_h + Muscle_5htrp => Muscle_co2 + Muscle_srtn in the cytosol. Muscle_5HLTDL, encoded by DDC.
- Muscle_h2o + Muscle_C11821 <=> Muscle_co2 + Muscle_alltn in the cytosol. Muscle_RE3352C, no gene assigned.
- Muscle_h2o + Muscle_co2 <=> Muscle_h + Muscle_hco3 in the cytosol. Muscle_H2CO3D, encoded by CA5A or CA5B.
- Muscle_h2o + Muscle_h + Muscle_adn => Muscle_nh4 + Muscle_ins in the cytosol. Muscle_ADA, encoded by ADA.
- Muscle_atp + Muscle_ins => Muscle_h + Muscle_adp + Muscle_imp in the cytosol. Muscle_INSK, no gene assigned.
- Muscle_adp + Muscle_trdrd => Muscle_h2o + Muscle_dadp + Muscle_trdox in the cytosol. Muscle_RNDR1, encoded by (RRM1 and RRM2) or RRM2B.
- Muscle_damp + Muscle_datp <=> 2 Muscle_dadp in the cytosol. Muscle_ADKd, encoded by AK5 or AK5.
- Muscle_h + Muscle_pep + Muscle_dadp => Muscle_pyr + Muscle_datp in the cytosol. Muscle_r0280, encoded by PKLR.
- Muscle_datp + Muscle_glc_D => Muscle_h + Muscle_dadp + Muscle_g6p in the cytosol. Muscle_r0355, encoded by GCK or HK1 or HK2 or HK3.
- Muscle_datp + Muscle_dtdp <=> Muscle_dadp + Muscle_dttp in the cytosol. Muscle_RE0453C, no gene assigned.
- Muscle_atp + Muscle_damp <=> Muscle_adp + Muscle_dadp in the cytosol. Muscle_r0345, encoded by AK2 or AK1 or AK7 or AK5 or AK4 or 100507855.1.
- Muscle_atp + Muscle_dump <=> Muscle_adp + Muscle_dudp in the cytosol. Muscle_URIDK3, no gene assigned.
- Muscle_h + Muscle_adp + Muscle_pep => Muscle_atp + Muscle_pyr in the cytosol. Muscle_PYK, encoded by PKM or PKLR or PKM or PKLR or PKM.
- Muscle_atp + Muscle_acgal => Muscle_h + Muscle_adp + Muscle_acgal1p in the cytosol. Muscle_ACGALK, no gene assigned.
- Muscle_h + Muscle_acgal1p + Muscle_utp => Muscle_ppi + Muscle_udpacgal in the cytosol. Muscle_UAGALDP, no gene assigned.
- Muscle_h + Muscle_atp + Muscle_nmn <=> Muscle_nad + Muscle_ppi in the cytosol. Muscle_NMNATr, encoded by NMNAT3 or NMNAT2 or NMNAT2.
- Muscle_nad + Muscle_for => Muscle_nadh + Muscle_co2 in the cytosol. Muscle_FDH, encoded by ALDH1L1.
- Muscle_co2 + Muscle_btcoa => Muscle_h + Muscle_ethmalcoa in the cytosol. Muscle_ETHMALCOAc, no gene assigned.
- Muscle_h2o + Muscle_ethmalcoa => Muscle_h + Muscle_coa + Muscle_ethmalac in the cytosol. Muscle_ETHMALACc, no gene assigned.
- Muscle_adrncoa + Muscle_crn <=> Muscle_coa + Muscle_adrncrn in the cytosol. Muscle_ADRNCPT1, encoded by CPT1B or CPT1B or CPT1B or CPT1C or CPT1A or CPT1B.
- Muscle_crn + Muscle_arachcoa <=> Muscle_coa + Muscle_arachcrn in the cytosol. Muscle_ARACHCPT1, encoded by CPT1B or CPT1A or CPT1B or CPT1B or CPT1B or CPT1C.
- Muscle_atp + Muscle_coa + Muscle_Rtotal => Muscle_amp + Muscle_ppi + Muscle_Rtotalcoa in the cytosol. Muscle_R_group_phosphotase_1, no gene assigned.
- Muscle_sphgn + Muscle_Rtotalcoa => Muscle_h + Muscle_coa + Muscle_dhcrm_hs in the cytosol. Muscle_DSAT, no gene assigned.
- Muscle_atp + Muscle_coa + Muscle_Rtotal3 => Muscle_amp + Muscle_ppi + Muscle_Rtotal3coa in the cytosol. Muscle_R_group_phosphotase_3, no gene assigned.
- Muscle_Rtotal3coa + Muscle_dag_hs => Muscle_coa + Muscle_tag_hs in the cytosol. Muscle_DGAT, encoded by DGAT1 or DGAT2.
- Muscle_crn + Muscle_pmtcoa <=> Muscle_coa + Muscle_pmtcrn in the cytosol. Muscle_C160CPT1, encoded by CPT1C or CPT1B or CPT1A or CPT1B or CPT1B.
- Muscle_crn + Muscle_hdcoa <=> Muscle_coa + Muscle_hdcecrn in the cytosol. Muscle_C161CPT1, encoded by CPT1B or CPT1B or CPT1B or CPT1C or CPT1A or CPT1B.
- Muscle_crn + Muscle_hdd2coa <=> Muscle_coa + Muscle_hdd2crn in the cytosol. Muscle_C161CPT12, encoded by CPT1C or CPT1B or CPT1B or CPT1B or CPT1A or CPT1B.
- Muscle_crn + Muscle_stcoa <=> Muscle_coa + Muscle_stcrn in the cytosol. Muscle_C180CPT1, encoded by CPT1B or CPT1B or CPT1C or CPT1B or CPT1A or CPT1B.
- Muscle_crn + Muscle_odecoa <=> Muscle_coa + Muscle_odecrn in the cytosol. Muscle_C181CPT1, encoded by CPT1C or CPT1B or CPT1A or CPT1B or CPT1B or CPT1B.
- Muscle_crn + Muscle_arachdcoa <=> Muscle_coa + Muscle_arachdcrn in the cytosol. Muscle_C204CPT1, encoded by CPT1A or CPT1B or CPT1B or CPT1B or CPT1B or CPT1C.
- Muscle_crn + Muscle_c226coa <=> Muscle_coa + Muscle_c226crn in the cytosol. Muscle_C226CPT1, encoded by CPT1C or CPT1B or CPT1A or CPT1B or CPT1B or CPT1B.
- Muscle_crn + Muscle_dcsptn1coa <=> Muscle_coa + Muscle_dcsptn1crn in the cytosol. Muscle_DCSPTN1CPT1, encoded by CPT1B or CPT1B or CPT1B or CPT1C or CPT1A or CPT1B.
- Muscle_crn + Muscle_dlnlcgcoa <=> Muscle_coa + Muscle_dlnlcgcrn in the cytosol. Muscle_DLNLCGCPT1, encoded by CPT1B or CPT1B or CPT1B or CPT1C or CPT1A or CPT1B.
- Muscle_crn + Muscle_dmnoncoa <=> Muscle_coa + Muscle_dmnoncrn in the cytosol. Muscle_DMNONCOACRNCPT1, no gene assigned.
- Muscle_crn + Muscle_eicostetcoa <=> Muscle_coa + Muscle_eicostetcrn in the cytosol. Muscle_EICOSTETCPT1, encoded by CPT1B or CPT1B or CPT1B or CPT1C or CPT1A or CPT1B.
- Muscle_crn + Muscle_od2coa <=> Muscle_coa + Muscle_elaidcrn in the cytosol. Muscle_ELAIDCPT1, encoded by CPT1B or CPT1B or CPT1B or CPT1C or CPT1A or CPT1B.
- Muscle_atp + Muscle_coa + Muscle_lnlnca => Muscle_amp + Muscle_ppi + Muscle_lnlncacoa in the cytosol. Muscle_FACOAL1832, encoded by ACSL1.
- Muscle_h2o + Muscle_dnad <=> 2 Muscle_h + Muscle_amp + Muscle_nicrnt in the cytosol. Muscle_r0584, encoded by (ENPP3 and NUDT12) or (ENPP1 and NUDT12).
- Muscle_h2o + Muscle_dpcoa <=> 2 Muscle_h + Muscle_amp + Muscle_pan4p in the cytosol. Muscle_r0591, encoded by ENPP3 or ENPP1.
- Muscle_h2o + Muscle_amp => Muscle_pi + Muscle_adn in the cytosol. Muscle_NTD7, encoded by NT5E or NT5C.
- Muscle_adn + Muscle_gtp => Muscle_h + Muscle_amp + Muscle_gdp in the cytosol. Muscle_ADNK3, no gene assigned.
- Muscle_h + Muscle_pep + Muscle_gdp => Muscle_pyr + Muscle_gtp in the cytosol. Muscle_r0122, encoded by PKLR.
- Muscle_gtp => Muscle_35cgmp + Muscle_ppi in the cytosol. Muscle_GUACYC, encoded by (GUCY1A2 and GUCY1B1) or NPR2 or (GUCY1A1 and GUCY1B2) or GUCY2F or NPR2 or GUCY2C or NPR1 or (GUCY1A2 and GUCY1B2) or GUCY2D or (GUCY1A1 and GUCY1B1).
- Muscle_h2o + Muscle_35cgmp => Muscle_h + Muscle_gmp in the cytosol. Muscle_PDE4, encoded by (PDE3A) or (PDE6C) or (PDE9A) or (PDE11A) or (PDE9A) or (PDE1A) or (PDE9A) or (PDE9A) or (PDE5A) or (PDE10A) or (PDE9A) or (PDE6A and PDE6B and PDE6H) or (PDE3B) or (PDE9A) or (PDE9A) or (PDE1C) or (PDE1A) or (PDE2A) or (PDE9A) or (PDE1B) or (PDE9A) or (PDE9A) or (PDE9A) or (PDE5A) or (PDE9A) or (PDE9A) or (PDE9A) or (PDE9A) or (PDE3B) or (PDE5A) or (PDE9A) or (PDE6A and PDE6C and PDE6B and PDE6D and PDE6G) or (PDE9A).
- Muscle_h2o + Muscle_gmp => Muscle_pi + Muscle_gsn in the cytosol. Muscle_NTD9, encoded by NT5E or NT5C.
- Muscle_h2o + Muscle_h + Muscle_gsn <=> Muscle_nh4 + Muscle_xtsn in the cytosol. Muscle_r1384, no gene assigned.
- Muscle_nh4 + Muscle_atp + Muscle_xmp => 2 Muscle_h + Muscle_amp + Muscle_ppi + Muscle_gmp in the cytosol. Muscle_r0301, encoded by GMPS.
- Muscle_h + Muscle_amet => Muscle_co2 + Muscle_ametam in the cytosol. Muscle_ADMDC, encoded by AMD1.
- Muscle_ametam + Muscle_spmd => Muscle_h + Muscle_sprm + Muscle_5mta in the cytosol. Muscle_SPRMS, encoded by SMS or SRM.
- 2 Muscle_h + Muscle_Rtotal2coa + Muscle_alpa_hs => Muscle_coa + Muscle_pa_hs in the cytosol. Muscle_AGPAT1, encoded by AGPAT2 or GPAT4 or AGPAT4 or AGPAT3 or AGPAT3 or AGPAT5 or AGPAT1 or MBOAT2.
- Muscle_atp + Muscle_coa + Muscle_crvnc => Muscle_amp + Muscle_ppi + Muscle_c226coa in the cytosol. Muscle_FACOAL226, encoded by ACSL1.
- Muscle_ppi + Muscle_nicrnt <=> Muscle_h + Muscle_nac + Muscle_prpp in the cytosol. Muscle_r0391, encoded by NAPRT or QPRT.
- Muscle_h + Muscle_nadh + Muscle_xol7ah => Muscle_nad + Muscle_xol7ah2 in the cytosol. Muscle_AKR1C41, encoded by AKR1C4.
- Muscle_h2o + Muscle_nad + Muscle_n4abutn => 2 Muscle_h + Muscle_nadh + Muscle_4aabutn in the cytosol. Muscle_NABTNO, encoded by ALDH1A2 or ALDH7A1 or ALDH1A1 or ALDH3A2 or ALDH1A2 or ALDH9A1 or ALDH1A2.
- Muscle_asp_L + Muscle_cbp <=> Muscle_h + Muscle_pi + Muscle_cbasp in the cytosol. Muscle_ASPCTr, encoded by CAD.
- Muscle_h2o + Muscle_dhor_S <=> Muscle_h + Muscle_cbasp in the cytosol. Muscle_DHORTS, encoded by CAD.
- Muscle_cdpdag_hs + Muscle_inost <=> Muscle_h + Muscle_cmp + Muscle_pail_hs in the cytosol. Muscle_CDIPTr, encoded by CDIPT or CDIPT.
- Muscle_cmp + Muscle_dgtp <=> Muscle_cdp + Muscle_dgdp in the cytosol. Muscle_CYTK10, encoded by CMPK1.
- Muscle_ctp + Muscle_ump <=> Muscle_udp + Muscle_cdp in the cytosol. Muscle_UMPK2, encoded by CMPK1.
- Muscle_h + Muscle_pep + Muscle_cdp => Muscle_pyr + Muscle_ctp in the cytosol. Muscle_r0153, encoded by PKLR.
- Muscle_h + Muscle_ctp + Muscle_cholp => Muscle_ppi + Muscle_cdpchol in the cytosol. Muscle_CHLPCTD, encoded by PCYT1A or PCYT1B.
- Muscle_cdpchol + Muscle_dag_hs => Muscle_h + Muscle_cmp + Muscle_pchol_hs in the cytosol. Muscle_CEPTC, encoded by CEPT1 or CHPT1.
- Muscle_cytd + Muscle_dutp <=> Muscle_h + Muscle_cmp + Muscle_dudp in the cytosol. Muscle_r0531, encoded by UCK1 or UCK2.
- Muscle_cmp + Muscle_ctp <=> 2 Muscle_cdp in the cytosol. Muscle_CYTK6, encoded by CMPK1.
- Muscle_atp + Muscle_cdp <=> Muscle_adp + Muscle_ctp in the cytosol. Muscle_NDPK3, encoded by NME4 or NME6.
- Muscle_atp + Muscle_gdp <=> Muscle_adp + Muscle_gtp in the cytosol. Muscle_NDPK1, encoded by (NME3) or (NME2 and NME1) or (NME6) or (NME7) or (NME7) or (NME2 and NME1).
- Muscle_atp + Muscle_dtdp <=> Muscle_adp + Muscle_dttp in the cytosol. Muscle_NDPK4, encoded by NME4.
- Muscle_h + Muscle_pep + Muscle_dtdp <=> Muscle_pyr + Muscle_dttp in the cytosol. Muscle_RE2954C, encoded by PKM.
- Muscle_akg + Muscle_ala_L <=> Muscle_pyr + Muscle_glu_L in the cytosol. Muscle_ALATA_L, encoded by GPT or GPT2.
- Muscle_glu_L + Muscle_leuktrE4 <=> Muscle_h2o + Muscle_leuktrF4 in the cytosol. Muscle_GGT6, no gene assigned.
- Muscle_h2o + Muscle_2amac => Muscle_nh4 + Muscle_pyr in the cytosol. Muscle_2AMACHYD, encoded by SDS.
- Muscle_h2o + Muscle_nmn <=> Muscle_nh4 + Muscle_nicrnt in the cytosol. Muscle_r0527, no gene assigned.
- Muscle_nh4 + Muscle_atp + Muscle_utp => 2 Muscle_h + Muscle_adp + Muscle_pi + Muscle_ctp in the cytosol. Muscle_CTPS1, encoded by CTPS1 or CTPS2.
- Muscle_acnam + Muscle_ctp => Muscle_ppi + Muscle_cmpacna in the cytosol. Muscle_CMPSAS, encoded by CMAS.
- Muscle_cmpacna + Muscle_gd1b_hs => Muscle_h + Muscle_cmp + Muscle_gt1b_hs in the cytosol. Muscle_HMR_0844, encoded by ST3GAL1 or ST3GAL4 or ST3GAL2.
- Muscle_h2o + Muscle_gt1b_hs => Muscle_acnam + Muscle_gd1b_hs in the cytosol. Muscle_NEU23, encoded by NEU2.
- Muscle_o2 + Muscle_h + Muscle_nadh + Muscle_pmtcoa => 2 Muscle_h2o + Muscle_nad + Muscle_hdcoa in the cytosol. Muscle_DESAT16_2, encoded by SCD.
- Muscle_h2o + Muscle_accoa => Muscle_h + Muscle_coa + Muscle_ac in the cytosol. Muscle_ACOAHi, encoded by ACOT12.
- Muscle_h + Muscle_atp + Muscle_ac => Muscle_ppi + Muscle_HC01672 in the cytosol. Muscle_r0097, encoded by ACSS2 or ACSS1.
- Muscle_coa + Muscle_HC01672 => Muscle_h + Muscle_accoa + Muscle_amp in the cytosol. Muscle_r0068, encoded by ACSS2 or ACSS1.
- Muscle_accoa + Muscle_gam6p => Muscle_h + Muscle_coa + Muscle_acgam6p in the cytosol. Muscle_ACGAM6PSi, encoded by GNPNAT1.
- Muscle_acgam6p <=> Muscle_acgam1p in the cytosol. Muscle_ACGAMPM, encoded by PGM3.
- Muscle_h + Muscle_acgam1p + Muscle_utp => Muscle_ppi + Muscle_uacgam in the cytosol. Muscle_UAGDP, encoded by UAP1 or UAP1L1.
- Muscle_h + Muscle_utp + Muscle_gal1p <=> Muscle_udpgal + Muscle_ppi in the cytosol. Muscle_GALT, encoded by B3GALT6.
- Muscle_ppi + Muscle_ttc_ggdp <=> Muscle_frdp + Muscle_dmpp in the cytosol. Muscle_HMR_1532, encoded by GGPS1 or FDPS.
- Muscle_ipdp <=> Muscle_dmpp in the cytosol. Muscle_IPDDI, encoded by IDI1 or IDI2.
- Muscle_ipdp + Muscle_dmpp => Muscle_ppi + Muscle_grdp in the cytosol. Muscle_DMATT, encoded by FDPS.
- Muscle_ipdp + Muscle_grdp => Muscle_ppi + Muscle_frdp in the cytosol. Muscle_GRTT, encoded by FDPS.
- 7 Muscle_ipdp + Muscle_frdp => 7 Muscle_ppi + Muscle_decdp in the cytosol. Muscle_DPPS, no gene assigned.
- Muscle_ppi + Muscle_orot5p <=> Muscle_orot + Muscle_prpp in the cytosol. Muscle_ORPT, encoded by UMPS.
- Muscle_ade + Muscle_prpp => Muscle_amp + Muscle_ppi in the cytosol. Muscle_ADPT, encoded by APRT.
- Muscle_h2o + Muscle_ppi => Muscle_h + 2 Muscle_pi in the cytosol. Muscle_PPA, no gene assigned.
- Muscle_o2 + Muscle_h + Muscle_nadh + Muscle_stcoa => 2 Muscle_h2o + Muscle_nad + Muscle_octd11ecoa in the cytosol. Muscle_DESAT18_4, encoded by SCD.
- Muscle_h2o + Muscle_o2 + Muscle_aprut => Muscle_h2o2 + Muscle_nh4 + Muscle_n4abutn in the cytosol. Muscle_APRTO2, encoded by MAOA or MAOB.
- Muscle_h2o2 + 2 Muscle_gthrd => 2 Muscle_h2o + Muscle_gthox in the cytosol. Muscle_GTHP, encoded by PRDX2 or PRDX1 or GPX2 or GPX1 or PRDX1 or GPX1 or PRDX1 or PRDX2 or GPX4 or PRDX2.
- Muscle_h + Muscle_nadph + Muscle_gthox => Muscle_nadp + 2 Muscle_gthrd in the cytosol. Muscle_GTHO, encoded by GSR.
- Muscle_nad + 2 Muscle_gthrd <=> Muscle_h + Muscle_nadh + Muscle_gthox in the cytosol. Muscle_r0021, encoded by GSR.
- 2 Muscle_gthrd + Muscle_Lhcystin <=> 2 Muscle_hcys_L + Muscle_gthox in the cytosol. Muscle_LHCYSTIN, no gene assigned.
- Muscle_5mthf + Muscle_hcys_L => Muscle_h + Muscle_met_L + Muscle_thf in the cytosol. Muscle_METS, encoded by MTR.
- Muscle_o2 + Muscle_h + Muscle_nadh + Muscle_stcoa => 2 Muscle_h2o + Muscle_nad + Muscle_od2coa in the cytosol. Muscle_DESAT18_5, encoded by SCD.
- Muscle_h2o [cytosol] + Muscle_atp [cytosol] + Muscle_na1 [extracellular space] + Muscle_btn [extracellular space] => Muscle_h [cytosol] + Muscle_adp [cytosol] + Muscle_pi [cytosol] + Muscle_na1 [cytosol] + Muscle_btn [cytosol]. Muscle_BTNt3i, encoded by SLC5A6.
- Muscle_o2 + Muscle_h + Muscle_nadh + Muscle_odecoa => 2 Muscle_h2o + Muscle_nad + Muscle_lneldccoa in the cytosol. Muscle_DESAT18_6, encoded by FADS2.
- Muscle_h2o + Muscle_56dura => Muscle_h + Muscle_cala in the cytosol. Muscle_DHPM1, encoded by DPYS or DPYSL3 or DPYSL2.
- Muscle_h2o + 2 Muscle_h + Muscle_cala => Muscle_nh4 + Muscle_co2 + Muscle_ala_B in the cytosol. Muscle_UPPN, encoded by UPB1.
- Muscle_atp + Muscle_ala_B + Muscle_his_L => Muscle_h + Muscle_amp + Muscle_ppi + Muscle_carn in the cytosol. Muscle_r0283, encoded by CARNS1.
- Muscle_o2 + Muscle_h + Muscle_nadh + Muscle_lnlccoa => 2 Muscle_h2o + Muscle_nad + Muscle_lnlncgcoa in the cytosol. Muscle_DESAT18_9, encoded by FADS2 or FADS1.
- Muscle_h2o + Muscle_fad => 2 Muscle_h + Muscle_fmn + Muscle_amp in the cytosol. Muscle_FADDP, encoded by ENPP1 or ENPP3.
- Muscle_h + Muscle_atp + Muscle_fmn => Muscle_ppi + Muscle_fad in the cytosol. Muscle_FMNAT, encoded by FLAD1 or FLAD1.
- Muscle_fad + Muscle_glyc3p => Muscle_dhap + Muscle_fadh2 in the cytosol. Muscle_HMR_0482, encoded by GPD2.
- Muscle_dhap => Muscle_pi + Muscle_mthgxl in the cytosol. Muscle_MGSA, no gene assigned.
- Muscle_mthgxl + Muscle_gthrd => Muscle_lgt_S in the cytosol. Muscle_LGTHL, encoded by GLO1.
- Muscle_h2o + Muscle_lgt_S => Muscle_h + Muscle_gthrd + Muscle_lac_D in the cytosol. Muscle_GLYOX, encoded by HAGH.
- Muscle_gthrd + Muscle_CE5276 <=> Muscle_CE5025 in the cytosol. Muscle_RE2296C, no gene assigned.
- Muscle_gthrd + Muscle_23dh1i56dio <=> Muscle_4glu56dihdind in the cytosol. Muscle_DACGST, encoded by GSTM2.
- Muscle_nad + Muscle_gthrd + Muscle_lald_D <=> Muscle_h + Muscle_nadh + Muscle_lgt_S in the cytosol. Muscle_LALDO, encoded by ADH5.
- Muscle_o2 + Muscle_h + Muscle_nadh + Muscle_dlnlcgcoa => 2 Muscle_h2o + Muscle_nad + Muscle_arachdcoa in the cytosol. Muscle_DESAT20_1, encoded by FADS1.
- Muscle_o2 + 5 Muscle_h + 4 Muscle_nadph + Muscle_arachdcoa + Muscle_malcoa => 3 Muscle_h2o + 4 Muscle_nadp + Muscle_co2 + Muscle_coa + Muscle_adrncoa in the cytosol. Muscle_FAEL204, encoded by ELOVL4 or ELOVL6 or ELOVL5 or ELOVL2.
- Muscle_crn + Muscle_lneldccoa <=> Muscle_coa + Muscle_lneldccrn in the cytosol. Muscle_LNELDCCPT1, encoded by CPT1B or CPT1B or CPT1B or CPT1C or CPT1A or CPT1B.
- Muscle_crn + Muscle_lnlccoa <=> Muscle_coa + Muscle_lnlccrn in the cytosol. Muscle_LNLCCPT1, encoded by CPT1B or CPT1B or CPT1B or CPT1C or CPT1A or CPT1B.
- Muscle_crn + Muscle_lnlncacoa <=> Muscle_coa + Muscle_lnlncacrn in the cytosol. Muscle_LNLNCACPT1, encoded by CPT1B or CPT1B or CPT1B or CPT1C or CPT1A or CPT1B.
- Muscle_crn + Muscle_lnlncgcoa <=> Muscle_coa + Muscle_lnlncgcrn in the cytosol. Muscle_LNLNCGCPT1, encoded by CPT1B or CPT1B or CPT1B or CPT1C or CPT1A or CPT1B.
- Muscle_crn + Muscle_Rtotal3coa <=> Muscle_coa + Muscle_Rtotal3crn in the cytosol. Muscle_RTOTAL3CRNCPT1, encoded by CPT1B or CPT1B or CPT1B or CPT1A or CPT1C or CPT1B.
- Muscle_crn + Muscle_strdnccoa <=> Muscle_coa + Muscle_strdnccrn in the cytosol. Muscle_STRDNCCPT1, encoded by CPT1B or CPT1B or CPT1B or CPT1C or CPT1A or CPT1B.
- Muscle_crn + Muscle_tetpent3coa <=> Muscle_coa + Muscle_tetpent3crn in the cytosol. Muscle_TETPENT3CPT1, encoded by CPT1B or CPT1B or CPT1B or CPT1C or CPT1A or CPT1B.
- Muscle_crn + Muscle_tetpent6coa <=> Muscle_coa + Muscle_tetpent6crn in the cytosol. Muscle_TETPENT6CPT1, encoded by CPT1B or CPT1B or CPT1B or CPT1C or CPT1A or CPT1B.
- Muscle_crn + Muscle_tettet6coa <=> Muscle_coa + Muscle_tettet6crn in the cytosol. Muscle_TETTET6CPT1, encoded by CPT1B or CPT1B or CPT1B or CPT1C or CPT1A or CPT1B.
- Muscle_crn + Muscle_tmndnccoa <=> Muscle_coa + Muscle_tmndnccrn in the cytosol. Muscle_TMNDNCCPT1, encoded by CPT1B or CPT1B or CPT1B or CPT1C or CPT1A or CPT1B.
- Muscle_h + Muscle_crn + Muscle_malcoa <=> Muscle_coa + Muscle_HC10859 in the cytosol. Muscle_r0431, encoded by CPT1A and CPT2.
- 2 Muscle_nadp + Muscle_coa + Muscle_mev_R <=> 2 Muscle_h + 2 Muscle_nadph + Muscle_hmgcoa in the cytosol. Muscle_r0488, encoded by HMGCR.
- Muscle_nadp + Muscle_56dthm <=> Muscle_h + Muscle_nadph + Muscle_thym in the cytosol. Muscle_DURAD2, encoded by DPYD.
- Muscle_o2 + 5 Muscle_h + 4 Muscle_nadph + Muscle_lnlncgcoa + Muscle_malcoa => 3 Muscle_h2o + 4 Muscle_nadp + Muscle_co2 + Muscle_coa + Muscle_dlnlcgcoa in the cytosol. Muscle_FAEL183, encoded by ELOVL4 or ELOVL6 or ELOVL5 or ELOVL2.
- Muscle_h2o + Muscle_stcoa <=> Muscle_h + Muscle_coa + Muscle_ocdca in the cytosol. Muscle_RE0344C, encoded by ACOT6 or ACOT1 or BAAT.
- Muscle_h2o + Muscle_arachcoa <=> Muscle_h + Muscle_coa + Muscle_arach in the cytosol. Muscle_RE0577C, encoded by ACOT6 or ACOT1 or BAAT.
- Muscle_h2o + Muscle_ttccoa <=> Muscle_h + Muscle_coa + Muscle_lgnc in the cytosol. Muscle_RE0579C, encoded by ACOT6 or ACOT1 or BAAT.
- Muscle_accoa + Muscle_spmd <=> Muscle_h + Muscle_coa + Muscle_N1aspmd in the cytosol. Muscle_RE1234C, no gene assigned.
- Muscle_h2o + Muscle_nrvnccoa <=> Muscle_h + Muscle_coa + Muscle_nrvnc in the cytosol. Muscle_RE3237C, no gene assigned.
- Muscle_h2o + Muscle_CE5151 <=> Muscle_h + Muscle_coa + Muscle_CE2510 in the cytosol. Muscle_RE3238C, no gene assigned.
- Muscle_h2o + Muscle_odecoa <=> Muscle_h + Muscle_coa + Muscle_ocdcea in the cytosol. Muscle_RE3245C, no gene assigned.
- Muscle_atp + Muscle_coa + Muscle_adpac => Muscle_amp + Muscle_ppi + Muscle_adpcoa in the cytosol. Muscle_ADPACDAc, no gene assigned.
- Muscle_crn + Muscle_adpcoa <=> Muscle_coa + Muscle_c6dc in the cytosol. Muscle_C6DCc, encoded by CPT1A or CPT1B or CPT1C.
- Muscle_crn + Muscle_dcacoa <=> Muscle_coa + Muscle_c10crn in the cytosol. Muscle_C100CPT1, encoded by CPT1A or CPT1B or CPT1C.
- Muscle_crn + Muscle_sebcoa <=> Muscle_coa + Muscle_c10dc in the cytosol. Muscle_C10DCc, encoded by CPT1A or CPT1B or CPT1C.
- Muscle_crn + Muscle_3hdcoa <=> Muscle_coa + Muscle_3deccrn in the cytosol. Muscle_C10OHc, encoded by CPT1A or CPT1B or CPT1C.
- Muscle_crn + Muscle_ddcacoa <=> Muscle_coa + Muscle_ddeccrn in the cytosol. Muscle_C120CPT1, encoded by CPT1A or CPT1B or CPT1C.
- Muscle_atp + Muscle_coa + Muscle_dodecanac => Muscle_amp + Muscle_ppi + Muscle_c12dccoa in the cytosol. Muscle_C12DCACT, no gene assigned.
- Muscle_crn + Muscle_c12dccoa <=> Muscle_coa + Muscle_c12dc in the cytosol. Muscle_FAOXC12DCc, encoded by CPT1A or CPT1B or CPT1C.
- Muscle_crn + Muscle_3hddcoa <=> Muscle_coa + Muscle_3ddcrn in the cytosol. Muscle_C12OHc, encoded by CPT1A or CPT1B or CPT1C.
- Muscle_crn + Muscle_tdcoa <=> Muscle_coa + Muscle_ttdcrn in the cytosol. Muscle_C140CPT1, encoded by CPT1A or CPT1B or CPT1C.
- Muscle_crn + Muscle_3tetd7ecoa <=> Muscle_coa + Muscle_3tetd7ecoacrn in the cytosol. Muscle_C141OHc, encoded by CPT1A or CPT1B or CPT1C.
- Muscle_crn + Muscle_3ttetddcoa <=> Muscle_coa + Muscle_3ttetddcoacrn in the cytosol. Muscle_C142OHc, encoded by CPT1A or CPT1B or CPT1C.
- Muscle_crn + Muscle_3htdcoa <=> Muscle_coa + Muscle_3tdcrn in the cytosol. Muscle_C14OHc, encoded by CPT1A or CPT1B or CPT1C.
- Muscle_crn + Muscle_3hdeccoa <=> Muscle_coa + Muscle_3hdececrn in the cytosol. Muscle_C161OHc, encoded by CPT1A or CPT1B or CPT1C.
- Muscle_crn + Muscle_3thexddcoa <=> Muscle_coa + Muscle_3thexddcoacrn in the cytosol. Muscle_C162OHc, encoded by CPT1A or CPT1B or CPT1C.
- Muscle_crn + Muscle_hexdicoa <=> Muscle_coa + Muscle_c16dc in the cytosol. Muscle_C16DCc, encoded by CPT1A or CPT1B or CPT1C.
- Muscle_crn + Muscle_3hexdcoa <=> Muscle_coa + Muscle_3hexdcrn in the cytosol. Muscle_C16OHc, encoded by CPT1A or CPT1B or CPT1C.
- Muscle_crn + Muscle_3ocddcoa <=> Muscle_coa + Muscle_3octdec2crn in the cytosol. Muscle_C182OHc, encoded by CPT1A or CPT1B or CPT1C.
- Muscle_crn + Muscle_3hodcoa <=> Muscle_coa + Muscle_3octdeccrn in the cytosol. Muscle_C18OHc, encoded by CPT1A or CPT1B or CPT1C.
- Muscle_ppcoa + Muscle_crn <=> Muscle_coa + Muscle_pcrn in the cytosol. Muscle_C30CPT1, encoded by CPT1A or CPT1B or CPT1C.
- Muscle_crn + Muscle_btcoa <=> Muscle_coa + Muscle_c4crn in the cytosol. Muscle_C40CPT1, encoded by CPT1A or CPT1B or CPT1C.
- Muscle_crn + Muscle_3hbcoa_R <=> Muscle_coa + Muscle_3bcrn in the cytosol. Muscle_C4OHc, encoded by CPT1A or CPT1B or CPT1C.
- Muscle_crn + Muscle_ivcoa <=> Muscle_coa + Muscle_ivcrn in the cytosol. Muscle_C50CPT1, encoded by CPT1A or CPT1B or CPT1C.
- Muscle_crn + Muscle_2mb2coa <=> Muscle_coa + Muscle_c51crn in the cytosol. Muscle_C51CPT1, encoded by CPT1A or CPT1B or CPT1C.
- Muscle_crn + Muscle_hxcoa <=> Muscle_coa + Muscle_c6crn in the cytosol. Muscle_C60CPT1, encoded by CPT1A or CPT1B or CPT1C.
- Muscle_crn + Muscle_occoa <=> Muscle_coa + Muscle_c8crn in the cytosol. Muscle_C80CPT1, encoded by CPT1A or CPT1B or CPT1C.
- Muscle_crn + Muscle_sbcoa <=> Muscle_coa + Muscle_c8dc in the cytosol. Muscle_C8DCc, encoded by CPT1A or CPT1B or CPT1C.
- Muscle_crn + Muscle_malcoa <=> Muscle_coa + Muscle_c3dc in the cytosol. Muscle_FAOXC3DC, encoded by CPT1A or CPT1B or CPT1C.
- Muscle_crn + Muscle_succoa <=> Muscle_coa + Muscle_c4dc in the cytosol. Muscle_FAOXC4C4DCc, encoded by CPT1A or CPT1B or CPT1C.
- Muscle_h + Muscle_crn + Muscle_glutcoa <=> Muscle_coa + Muscle_c5dc in the cytosol. Muscle_FAOXC5C5DCc, encoded by CPT1A or CPT1B or CPT1C.
- Muscle_crn + Muscle_3ivcoa <=> Muscle_coa + Muscle_3ivcrn in the cytosol. Muscle_FAOXC5OHc, encoded by CPT1A or CPT1B or CPT1C.
- Muscle_crn + Muscle_octd11ecoa <=> Muscle_coa + Muscle_ocdececrn in the cytosol. Muscle_OCD11COACPT1, encoded by CPT1A or CPT1B or CPT1C.
- Muscle_atp + Muscle_coa + Muscle_sebacid => Muscle_amp + Muscle_ppi + Muscle_sebcoa in the cytosol. Muscle_SEBACACT, no gene assigned.
- Muscle_atp + Muscle_coa + Muscle_subeac => Muscle_amp + Muscle_ppi + Muscle_sbcoa in the cytosol. Muscle_SUBERICACT, no gene assigned.
- Muscle_atp + Muscle_coa + Muscle_succ => Muscle_amp + Muscle_ppi + Muscle_succoa in the cytosol. Muscle_SUCCACT, no gene assigned.
- 2 Muscle_accoa <=> Muscle_coa + Muscle_aacoa in the cytosol. Muscle_ACACT1r, encoded by (HADHA and HADHB) or ACAT1.
- Muscle_h2o + Muscle_accoa + Muscle_aacoa => Muscle_h + Muscle_coa + Muscle_hmgcoa in the cytosol. Muscle_HMGCOASi, encoded by HMGCS1 or HMGCS1.
- Muscle_nad + Muscle_2obut + Muscle_coa => Muscle_nadh + Muscle_co2 + Muscle_ppcoa in the cytosol. Muscle_OBDHc, no gene assigned.
- Muscle_nad + Muscle_retinol_cis_11 <=> Muscle_h + Muscle_nadh + Muscle_retinal_11_cis in the cytosol. Muscle_RDH3, encoded by RDH5.
- Muscle_o2 + 5 Muscle_h + 4 Muscle_nadph + Muscle_strdnccoa + Muscle_malcoa => 3 Muscle_h2o + 4 Muscle_nadp + Muscle_co2 + Muscle_coa + Muscle_eicostetcoa in the cytosol. Muscle_FAEL184, encoded by ELOVL4 or ELOVL6 or ELOVL5 or ELOVL2.
- Muscle_atp + Muscle_coa + Muscle_but => Muscle_amp + Muscle_ppi + Muscle_btcoa in the cytosol. Muscle_HMR_0156, encoded by ACSM3 or ACSM2B or ACSM1 or ACSM5 or ACSM2A or ACSM4.
- Muscle_atp + Muscle_coa + Muscle_caproic => Muscle_amp + Muscle_ppi + Muscle_hxcoa in the cytosol. Muscle_HMR_0168, encoded by ACSM3 or ACSM2B or ACSM1 or ACSM5 or ACSM2A or ACSM4.
- Muscle_h2o + Muscle_hxcoa => Muscle_h + Muscle_coa + Muscle_caproic in the cytosol. Muscle_CAPROICc, no gene assigned.
- Muscle_atp + Muscle_coa + Muscle_thcholstoic => Muscle_amp + Muscle_ppi + Muscle_cholcoar in the cytosol. Muscle_HMR_1627, encoded by SLC27A5 or SLC27A2.
- Muscle_coa + Muscle_M01729 <=> Muscle_crn + Muscle_ddcacoa in the cytosol. Muscle_HMR_2602, encoded by CPT1A or CPT1C or CPT1B.
- Muscle_crn + Muscle_hpdcacoa <=> Muscle_coa + Muscle_hpdcacrn in the cytosol. Muscle_HPDCACRNCPT1, encoded by CPT1B or CPT1B or CPT1A or CPT1C or CPT1B.
- Muscle_atp + Muscle_coa + Muscle_ptdca => Muscle_amp + Muscle_ppi + Muscle_ptdcacoa in the cytosol. Muscle_FACOAL150, encoded by ACSL4 or ACSL1 or ACSL3 or ACSL3.
- Muscle_crn + Muscle_ptdcacoa <=> Muscle_coa + Muscle_ptdcacrn in the cytosol. Muscle_PTDCACRNCPT1, encoded by CPT1B or CPT1B or CPT1B or CPT1A or CPT1C or CPT1B.
- Muscle_atp + Muscle_coa + Muscle_hpdca => Muscle_amp + Muscle_ppi + Muscle_hpdcacoa in the cytosol. Muscle_FACOAL170, encoded by ACSL4 or ACSL1 or ACSL3 or ACSL3.
- Muscle_atp + Muscle_coa + Muscle_prist => Muscle_amp + Muscle_ppi + Muscle_pristcoa in the cytosol. Muscle_FACOAL191, encoded by SLC27A2.
- Muscle_atp + Muscle_coa + Muscle_phyt => Muscle_amp + Muscle_ppi + Muscle_phytcoa in the cytosol. Muscle_FACOAL206, encoded by SLC27A2.
- Muscle_atp + Muscle_coa + Muscle_adrn => Muscle_amp + Muscle_ppi + Muscle_adrncoa in the cytosol. Muscle_FACOAL224, encoded by ACSL1.
- Muscle_atp + Muscle_coa + Muscle_tettet6 => Muscle_amp + Muscle_ppi + Muscle_tettet6coa in the cytosol. Muscle_FACOAL244_1, encoded by ACSL1.
- Muscle_atp + Muscle_coa + Muscle_tetpent6 => Muscle_amp + Muscle_ppi + Muscle_tetpent6coa in the cytosol. Muscle_FACOAL245_1, encoded by ACSL1.
- Muscle_atp + Muscle_coa + Muscle_tetpent3 => Muscle_amp + Muscle_ppi + Muscle_tetpent3coa in the cytosol. Muscle_FACOAL245_2, encoded by ACSL1.
- Muscle_atp + Muscle_coa + Muscle_tethex3 => Muscle_amp + Muscle_ppi + Muscle_tethex3coa in the cytosol. Muscle_FACOAL246_1, encoded by ACSL1.
- Muscle_atp + Muscle_coa + Muscle_hexc => Muscle_amp + Muscle_ppi + Muscle_hexccoa in the cytosol. Muscle_FACOAL260, encoded by ACSL1.
- Muscle_atp + Muscle_coa + Muscle_hdcea => Muscle_amp + Muscle_ppi + Muscle_hdd2coa in the cytosol. Muscle_r1252, encoded by ACSL4 or ACSL3 or ACSBG2 or SLC27A2 or ACSL1 or ACSL6 or ACSL5.
- Muscle_o2 + Muscle_coa + Muscle_dhcholestancoa => Muscle_h2o + Muscle_ppcoa + Muscle_dcholcoa in the cytosol. Muscle_RE1836C, no gene assigned.
- Muscle_h2o + Muscle_f26bp => Muscle_pi + Muscle_f6p in the cytosol. Muscle_FBP26, encoded by FBP1 or PFKFB4 or PFKFB1 or PFKFB3 or PFKFB2 or FBP2.
- Muscle_atp + Muscle_f6p => Muscle_h + Muscle_adp + Muscle_f26bp in the cytosol. Muscle_PFK26, encoded by PFKFB4 or PFKFB1 or PFKFB3 or PFKFB2.
- 3 Muscle_h + 2 Muscle_nadph + Muscle_malcoa + Muscle_ddcacoa => Muscle_h2o + 2 Muscle_nadp + Muscle_co2 + Muscle_coa + Muscle_tdcoa in the cytosol. Muscle_FAS140COA, encoded by (FASN) or (FASN and ELOVL6) and (ELOVL5) and (ELOVL2).
- Muscle_atp + Muscle_coa + Muscle_ac => Muscle_accoa + Muscle_amp + Muscle_ppi in the cytosol. Muscle_ACS, encoded by ACSS2 or AACS or ACSS2.
- Muscle_accoa + Muscle_ptrc => Muscle_h + Muscle_coa + Muscle_aprut in the cytosol. Muscle_PTRCAT1, encoded by SAT1 or SAT2.
- Muscle_amet + Muscle_gudac <=> Muscle_h + Muscle_ahcys + Muscle_creat in the cytosol. Muscle_GACMTRc, encoded by GAMT or GAMT.
- Muscle_amet + Muscle_ethamp <=> Muscle_h + Muscle_ahcys + Muscle_HC00718 in the cytosol. Muscle_r0480, no gene assigned.
- Muscle_amet + Muscle_HC00718 <=> 2 Muscle_h + Muscle_ahcys + Muscle_HC01842 in the cytosol. Muscle_r0788, no gene assigned.
- Muscle_amet + Muscle_HC01842 <=> Muscle_ahcys + Muscle_cholp in the cytosol. Muscle_r0789, no gene assigned.
- Muscle_h + Muscle_ahcys + Muscle_dmgly => Muscle_amet + Muscle_sarcs in the cytosol. Muscle_HMR_4701, encoded by SARDH or DMGDH.
- Muscle_h + Muscle_nadph + Muscle_fald + Muscle_sarcs <=> Muscle_h2o + Muscle_nadp + Muscle_dmgly in the cytosol. Muscle_HMR_4700, encoded by PDPR or DMGDH.
- Muscle_h2o + Muscle_Lfmkynr => Muscle_h + Muscle_for + Muscle_Lkynr in the cytosol. Muscle_FKYNH, encoded by AFMID.
- Muscle_o2 + Muscle_h + Muscle_nadph + Muscle_Lkynr => Muscle_h2o + Muscle_nadp + Muscle_hLkynr in the cytosol. Muscle_KYN3OX, encoded by KMO.
- Muscle_h2o + Muscle_4fumacac => Muscle_h + Muscle_acac + Muscle_fum in the cytosol. Muscle_FUMAC, encoded by FAH.
- Muscle_h2o + Muscle_fum <=> Muscle_mal_L in the cytosol. Muscle_FUM, encoded by FAH.
- Muscle_nadp + Muscle_mal_L => Muscle_pyr + Muscle_nadph + Muscle_co2 in the cytosol. Muscle_ME2, encoded by ME1.
- Muscle_nadph + Muscle_dhdascb => Muscle_nadp + Muscle_ascb_L in the cytosol. Muscle_DASCBR, encoded by GLRX or GLRX2 or GLRX2.
- Muscle_nadp + Muscle_retinol_cis_11 => Muscle_h + Muscle_nadph + Muscle_retinal_11_cis in the cytosol. Muscle_RDH3a, encoded by RDH13 or RDH12 or RDH11 or RDH14 or SDR16C5.
- Muscle_h2o + Muscle_h + Muscle_gua => Muscle_nh4 + Muscle_xan in the cytosol. Muscle_GUAD, encoded by GDA.
- Muscle_nh4 + Muscle_atp + Muscle_glu_L => Muscle_h + Muscle_adp + Muscle_pi + Muscle_gln_L in the cytosol. Muscle_GLNS, encoded by SLC1A5.
- Muscle_gln_L + Muscle_f6p => Muscle_glu_L + Muscle_gam6p in the cytosol. Muscle_GF6PTA, encoded by GFPT1 or GFPT2.
- Muscle_h2o + Muscle_gam6p => Muscle_nh4 + Muscle_f6p in the cytosol. Muscle_G6PDA, encoded by GNPDA2 or GNPDA1.
- Muscle_utp + Muscle_f6p => Muscle_h + Muscle_udp + Muscle_fdp in the cytosol. Muscle_r0191, encoded by PFKL.
- Muscle_fdp <=> Muscle_dhap + Muscle_g3p in the cytosol. Muscle_FBA, encoded by ALDOA or ALDOB or ALDOA or ALDOC or ALDOA.
- Muscle_HC00361 <=> Muscle_dhap + Muscle_e4p in the cytosol. Muscle_r0407, encoded by ALDOC or ALDOB or ALDOA.
- Muscle_f1p <=> Muscle_dhap + Muscle_glyald in the cytosol. Muscle_FBA2, encoded by ALDOA or ALDOA or ALDOA or ALDOB or ALDOC.
- Muscle_dhap <=> Muscle_g3p in the cytosol. Muscle_TPI, encoded by TPI1 or TPI1P2.
- Muscle_g3p + Muscle_s7p <=> Muscle_f6p + Muscle_e4p in the cytosol. Muscle_TALA, encoded by TALDO1.
- Muscle_xu5p_D + Muscle_e4p <=> Muscle_g3p + Muscle_f6p in the cytosol. Muscle_TKT2, encoded by TKT or TKTL2 or TKTL1.
- Muscle_g6p <=> Muscle_f6p in the cytosol. Muscle_PGI, encoded by PTGIS.
- Muscle_atp + Muscle_f6p => Muscle_h + Muscle_adp + Muscle_fdp in the cytosol. Muscle_PFK, encoded by PFKFB4 or PFKFB1 or PFKFB3 or PFKFB2.
- Muscle_h2o + Muscle_fdp => Muscle_pi + Muscle_f6p in the cytosol. Muscle_FBP, encoded by FBP1 or PFKFB4 or PFKFB1 or PFKFB3 or PFKFB2 or FBP2.
- 3 Muscle_pi + Muscle_glygn2 => 3 Muscle_g1p + Muscle_dxtrn in the cytosol. Muscle_GLPASE1, encoded by PYGB or PYGM or PYGL.
- Muscle_h2o + Muscle_dxtrn => Muscle_glc_D + Muscle_glygn3 in the cytosol. Muscle_GLDBRAN, encoded by AGL or AGL or AGL or AGL or AGL or AGL.
- Muscle_h + Muscle_nadph + Muscle_glc_D => Muscle_nadp + Muscle_sbt_D in the cytosol. Muscle_SBTR, encoded by AKR7A2 or AKR1A1 or AKR1B1 or AKR1A1.
- Muscle_h2o + Muscle_nadp + Muscle_betald <=> 2 Muscle_h + Muscle_nadph + Muscle_glyb in the cytosol. Muscle_r0553, encoded by ALDH7A1.
- 3 Muscle_o2 + 5 Muscle_h + 3 Muscle_nadph + Muscle_pheme => 3 Muscle_h2o + 3 Muscle_nadp + Muscle_biliverd + Muscle_co + Muscle_fe2 in the cytosol. Muscle_HOXG, encoded by HMOX1 or HMOX2.
- Muscle_h + Muscle_nadh + Muscle_biliverd => Muscle_nad + Muscle_bilirub in the cytosol. Muscle_HMR_4764, encoded by BLVRB or BLVRA.
- Muscle_bilirub + Muscle_udpglcur <=> Muscle_udp + Muscle_bilglcur in the cytosol. Muscle_UGT1A10c, no gene assigned.
- Muscle_dcmp + Muscle_utp <=> Muscle_udp + Muscle_dcdp in the cytosol. Muscle_CYTK14, encoded by CMPK1.
- Muscle_dgtp + Muscle_dcmp <=> Muscle_dgdp + Muscle_dcdp in the cytosol. Muscle_CYTK11, encoded by CMPK1.
- Muscle_datp + Muscle_dcmp <=> Muscle_dadp + Muscle_dcdp in the cytosol. Muscle_CYTK13, encoded by CMPK1.
- Muscle_h + Muscle_pep + Muscle_dgdp => Muscle_pyr + Muscle_dgtp in the cytosol. Muscle_r0413, encoded by PKLR.
- Muscle_h2o + Muscle_dgtp + Muscle_trdox <=> Muscle_gtp + Muscle_trdrd in the cytosol. Muscle_r0472, encoded by RRM2B and RRM1 and RRM2.
- Muscle_oaa + Muscle_gtp => Muscle_co2 + Muscle_pep + Muscle_gdp in the cytosol. Muscle_PEPCK, encoded by PCK1.
- Muscle_h + Muscle_gdp + Muscle_fucgalfucgalacglcgalgluside_hs <=> Muscle_gdpfuc + Muscle_galfucgalacglcgalgluside_hs in the cytosol. Muscle_HMR_0873, encoded by FUT5 or FUT6 or FUT3.